Vitamin B6 metabolism in Lacticaseibacillus rhamnosus
Subsystem of Lactobacillus rhamnosus strain P4 (Tjmoutinho/Lactobacillus), a genome-scale metabolic model of Lacticaseibacillus rhamnosus. It holds 6 reactions and 4 genes.
The model file names no subsystems; reactions are grouped by the subsystem or pathway that their identifiers have in BiGG, VMH, KEGG or MetaCyc, so a group may be only a fragment of its pathway.

- H2O + NAD + D-Erythrose4-phosphate → NADH + 2 H+ + 4-Phosphoerythronate in the cytosol. D-erythrose 4-phosphate:NAD+ oxidoreductase (EC 1.2.1.72), encoded by 47715_._330_._peg_._2742.
- ATP + Pyridoxal ⇌ ADP + Pyridoxal phosphate + H+ in the cytosol. ATP:pyridoxal 5'-phosphotransferase (EC 2.7.1.35), encoded by 47715_._330_._peg_._62 or 47715_._330_._peg_._1808.
- H2O + 4-(Phosphonooxy)-threonine → Phosphate + 4-Hydroxy-L-threonine in the cytosol. O-Phospho-4-hydroxy-L-threonine phospho-lyase (adding water) (EC 4.2.3.1), encoded by 47715_._330_._peg_._1809.
- ATP + Pyridoxol ⇌ ADP + H+ + Pyridoxine phosphate in the cytosol. ATP:pyridoxine 5'-phosphotransferase (EC 2.7.1.-, 2.7.1.35), encoded by 47715_._330_._peg_._62 or 47715_._330_._peg_._1808.
- ATP + PM ⇌ ADP + H+ + Pyridoxamine phosphate in the cytosol. ATP:pyridoxal 5'-phosphotransferase (EC 2.7.1.35), encoded by 47715_._330_._peg_._62 or 47715_._330_._peg_._1808.
- L-Glutamine + Glyceraldehyde3-phosphate + D-Ribulose5-phosphate → 3 H2O + Phosphate + Pyridoxal phosphate + L-Glutamate + H+ in the cytosol. Pyridoxal 5-phosphate synthase, no gene assigned.

Genes: 47715_._330_._peg_._2742, 47715_._330_._peg_._62, 47715_._330_._peg_._1808, 47715_._330_._peg_._1809